480.217 (emmamglass/ProbioticsAndWomensHealth): Transport
Organism: Moraxella catarrhalis
40 reactions.
The model file names no subsystems; reactions are grouped by the subsystem or pathway that their identifiers have in BiGG, VMH, KEGG or MetaCyc, so a group may be only a fragment of its pathway.

1. Nonpolar-Amino-Acid-Transporting Atpase, EC 3.6.3.22
   L-Valine [extracellular] + H2O [extracellular] + ATP [cytosol] -> ADP [cytosol] + Phosphate [cytosol] + H+ [cytosol] + L-Valine [cytosol]

2. Abc-Type Manganese Permease Complex, EC 3.6.3.35, 3.A.1.15.-, 7.2.2.c
   Mn2+ [extracellular] + H2O [extracellular] + ATP [cytosol] <-> Mn2+ [cytosol] + ADP [cytosol] + Phosphate [cytosol] + H+ [cytosol]

3. Light_rxn_1
   2 NADPH [cytosol] + O2 [cytosol] + 14 H+ [cytosol] -> 12 H+ [extracellular] + 2 H2O [extracellular] + 2 NADP [cytosol]

4. Mg2+-Importing Atpase, EC 3.6.3.2, 7.2.2.m
   Mg [extracellular] + H2O [extracellular] + ATP [cytosol] -> ADP [cytosol] + Phosphate [cytosol] + H+ [cytosol] + Mg [cytosol]

5. deoxycytidine transport via diffusion (extracellular to periplasm)
   Deoxycytidine [extracellular] <-> Deoxycytidine [cytosol]

6. Chloride/Proton Antiport
   2 Cl- [extracellular] + H+ [extracellular] <-> H+ [cytosol] + 2 Cl- [cytosol]

7. Rxnbwi-115367.Ce
   Co2+ [extracellular] + H2O [extracellular] + ATP [cytosol] <-> ADP [cytosol] + Phosphate [cytosol] + H+ [cytosol] + Co2+ [cytosol]

8. Biotin ABC transporter
   BIOT [extracellular] + H2O [extracellular] + ATP [cytosol] -> ADP [cytosol] + Phosphate [cytosol] + H+ [cytosol] + BIOT [cytosol]

9. cytosine transport via diffusion (extracellular to periplasm)
   Cytosine [extracellular] <-> Cytosine [cytosol]

10. Phosphate-Transporting Atpase, EC 3.6.3.27, 3.A.1.7.-, 7.3.2.1
   H2O [extracellular] + Phosphate [extracellular] + ATP [cytosol] -> ADP [cytosol] + 2 Phosphate [cytosol] + H+ [cytosol]

11. Nonpolar-Amino-Acid-Transporting Atpase, EC 3.6.3.22
   L-Proline [extracellular] + H2O [extracellular] + ATP [cytosol] -> ADP [cytosol] + Phosphate [cytosol] + H+ [cytosol] + L-Proline [cytosol]

12. Trithionate Reductase
   Trithionate [extracellular] + Ubiquinol-8 [extracellular] <-> Sulfite [cytosol] + H2S2O3 [cytosol] + Ubiquinone-8 [cytosol]

13. Thiamine Transport Via Abc System, EC 7.6.2.p
   Thiamin [extracellular] + H2O [extracellular] + ATP [cytosol] -> ADP [cytosol] + Phosphate [cytosol] + H+ [cytosol] + Thiamin [cytosol]

14. calcium efflux  via ABC system, EC 3.6.3.-, 3.6.3.8, 7.2.2.h
   Ca2+ [extracellular] + H2O [extracellular] + ATP [cytosol] <-> ADP [cytosol] + Phosphate [cytosol] + Ca2+ [cytosol] + H+ [cytosol]

15. ATP phosphohydrolase (polar-amino-acid-importing), EC 3.6.3.21
   H2O [extracellular] + ATP [cytosol] + L-Tyrosine [extracellular] -> ADP [cytosol] + Phosphate [cytosol] + H+ [cytosol] + L-Tyrosine [cytosol]

16. Light_rxn_2
   3 ADP [cytosol] + 3 Phosphate [extracellular] + 14 H+ [extracellular] <-> 3 H2O [cytosol] + 3 ATP [cytosol] + 11 H+ [cytosol]

17. Vitamin B6 Transport (Plasma Membrane)
   Pyridoxol [extracellular] <-> Pyridoxol [cytosol]

18. Cotransport of L-histidine and H+
   2 L-Histidine [extracellular] + 2 H+ [extracellular] <-> 2 H+ [cytosol] + 2 L-Histidine [cytosol]

19. nitrite Reductase (Ubiquinole-8, periplasm)
   H+ [extracellular] + Nitrite [extracellular] + 3 Ubiquinol-8 [extracellular] -> 2 H2O [cytosol] + NH3 [cytosol] + 3 Ubiquinone-8 [cytosol]

20. deoxyadenosine transport via diffusion (extracellular to periplasm)
   Deoxyadenosine [extracellular] <-> Deoxyadenosine [cytosol]

21. Cotransport of L-phenylalanine and H+
   2 L-Phenylalanine [extracellular] + 2 H+ [extracellular] <-> 2 L-Phenylalanine [cytosol] + 2 H+ [cytosol]

22. Nicotinamide Transport
   Nicotinamide [extracellular] <-> Nicotinamide [cytosol]

23. Cotransport of L-methionine and H+
   2 L-Methionine [extracellular] + 2 H+ [extracellular] <-> 2 L-Methionine [cytosol] + 2 H+ [cytosol]

24. Cotransport of L-leucine and H+
   2 H+ [extracellular] + 2 L-Leucine [extracellular] <-> 2 H+ [cytosol] + 2 L-Leucine [cytosol]

25. Pantothenate transport via diffusion (extracellular to periplasm)
   PAN [extracellular] <-> PAN [cytosol]

26. Riboflavin permease
   Riboflavin [extracellular] <-> Riboflavin [cytosol]

27. K(+)-Importing Atpase, EC 3.6.3.10, 3.6.3.12, 7.2.2.d
   H2O [extracellular] + ATP [cytosol] + K+ [extracellular] <-> ADP [cytosol] + Phosphate [cytosol] + H+ [cytosol] + K+ [cytosol]

28. Folate Transport (Plasma Membrane)
   Folate [extracellular] <-> Folate [cytosol]

29. Nonpolar-Amino-Acid-Transporting Atpase, EC 3.6.3.22
   H2O [extracellular] + ATP [cytosol] + L-Tryptophan [extracellular] -> ADP [cytosol] + Phosphate [cytosol] + L-Tryptophan [cytosol] + H+ [cytosol]

30. Cotransport of L-alanine and H+
   2 L-Alanine [extracellular] + 2 H+ [extracellular] <-> 2 L-Alanine [cytosol] + 2 H+ [cytosol]

31. Cotransport of L-glycine and H+
   2 Glycine [extracellular] + 2 H+ [extracellular] <-> 2 Glycine [cytosol] + 2 H+ [cytosol]

32. Trans-Rxnbwi-115362.Ce.Maizeexp.Asn_Asn
   L-Asparagine [extracellular] <-> L-Asparagine [cytosol]

33. L-lysine transport via diffusion (extracellular to periplasm)
   L-Lysine [extracellular] <-> L-Lysine [cytosol]

34. D-Glucose Transport Via Pep:Pyr Pts
   D-Glucose [extracellular] + Phosphoenolpyruvate [cytosol] -> Pyruvate [cytosol] + D-glucose-6-phosphate [cytosol]

35. Cotransport of L-cysteine and H+
   2 H+ [extracellular] + 2 L-Cysteine [extracellular] <-> 2 H+ [cytosol] + 2 L-Cysteine [cytosol]

36. Trans-Rxnbwi-115637.Ce.Maizeexp.Thr_Thr
   H+ [extracellular] + L-Threonine [extracellular] <-> H+ [cytosol] + L-Threonine [cytosol]

37. sodium independent glutamine/arginine exchange
   L-Arginine [extracellular] + L-Glutamine [extracellular] <-> L-Arginine [cytosol] + L-Glutamine [cytosol]

38. Trans-Rxnbwi-115637.Ce.Maizeexp.Ile_Ile
   H+ [extracellular] + L-Isoleucine [extracellular] <-> H+ [cytosol] + L-Isoleucine [cytosol]

39. Cotransport of L-serine and H+
   2 L-Serine [extracellular] + 2 H+ [extracellular] <-> 2 L-Serine [cytosol] + 2 H+ [cytosol]

40. aspartate-glutamate peroxisomal shuttle
   L-Glutamate [extracellular] + L-Aspartate [extracellular] <-> L-Glutamate [cytosol] + L-Aspartate [cytosol]